Ascorbate and aldarate metabolism in Streptococcus pseudopneumoniae (strain IS7493)
Subsystem of Path2Models BMID000000141471, a genome-scale metabolic model of Streptococcus pseudopneumoniae (strain IS7493). It holds 1 reaction and 2 genes.
The model assigns no subsystems; reactions are grouped by the KEGG pathway of their KEGG reaction, so a group may be only a fragment of its pathway. Arrows are two-way because the pipeline did not curate directions.

reaction | equation | compartment | EC | gene rule | PMID
R07671 | ascorbate + Protein N(pi)-phospho-L-histidine ⇌ Protein histidine + L-ascorbate-6-phosphate | intracellular | 2.7.1.69 | SPPN_RS10700 or SPPN_RS10705 | -